Chlorocyclohexane and chlorobenzene degradation in Staphylococcus lugdunensis (strain HKU09-01)
Subsystem of Path2Models BMID000000141211, a genome-scale metabolic model of Staphylococcus lugdunensis (strain HKU09-01). It holds 6 reactions and 4 genes.
The model assigns no subsystems; reactions are grouped by the KEGG pathway of their KEGG reaction, so a group may be only a fragment of its pathway. Arrows are two-way because the pipeline did not curate directions.

1. R06851 (MNXR16938_i), EC 1.14.13.-
   H2O + NADP(+) + benzene-1,2,4-triol <-> H(+) + hydroquinone + dioxygen + NADPH  (intracellular)
   Genes: SLGD_00348

2. R05448 (MNXR59850_i), EC 1.14.13.-
   H2O + 2,6-dichloro-p-hydroquinone + NAD(+) <-> H(+) + NADH(2-) + dioxygen + 2,6-dichlorophenol  (intracellular)
   Genes: SLGD_00348

3. R05449 (MNXR59851_i), EC 1.14.13.-
   H2O + 2,6-dichloro-p-hydroquinone + Cl(-) + 2 NAD(+) <-> H(+) + 2 NADH(2-) + dioxygen + 2,4,6-trichlorophenol  (intracellular)
   Genes: SLGD_00348

4. Chloroacetic acid halidohydrolase (MNXR9912_i), EC 3.8.1.10, 3.8.1.2, 3.8.1.3, 3.8.1.9
   H(+) + glycolate + Cl(-) <-> chloroacetate + H2O  (intracellular)
   Genes: MetaCyc_GHG4_1884_MONOMER or MetaCyc_GHG4_2327_MONOMER

5. 4-carboxymethylenebut-2-en-4-olide lactonohydrolase (MNXR60298_i), EC 3.1.1.45
   H2O + trans-dienelactone <-> H(+) + maleylacetate  (intracellular)
   Genes: MetaCyc_GHG4_8_MONOMER

6. 4-Carboxymethylenebut-2-en-4-olide lactonohydrolase (MNXR10798_i), EC 3.1.1.45
   H2O + 4-carboxylatomethylenebut-2-en-4-olide <-> H(+) + maleylacetate  (intracellular)
   Genes: MetaCyc_GHG4_8_MONOMER